Fatty acid synthesis in Blautia nov ERR2221270
Subsystem of AGORA2 Blautia nov ERR2221270, a genome-scale metabolic model of Blautia nov ERR2221270, version 2.01. It holds 88 reactions and 10 genes.

1. Fatty-Acid- Coenzyme A Ligase (Tetradecanoate), EC 6.2.1.3
   ATP + CoA + tetradecanoate (n-C14:0) → AMP + Diphosphate + Tetradecanoyl-CoA (n-C14:0CoA)  (cytosol)
   Genes: ERR2221270.contigs.RAST.CDS.613

2. C160 Fatty Acid Activation, EC 6.2.1.3
   ATP + CoA + Hexadecanoate (n-C16:0) → AMP + Palmitoyl-CoA (n-C16:0CoA) + Diphosphate  (cytosol)
   Genes: ERR2221270.contigs.RAST.CDS.613

3. Fatty-Acid- Coenzyme A Ligase (Hexadecenoate)
   ATP + CoA + Hexadecenoate (n-C16:1) ⇌ AMP + Hexadecenoyl-CoA (n-C16:1CoA) + Diphosphate  (cytosol)
   Genes: ERR2221270.contigs.RAST.CDS.613
   MetaNetX MNXR99156

4. C180 Fatty Acid Activation, EC 6.2.1.3
   ATP + CoA + octadecanoate (n-C18:0) → AMP + Diphosphate + Stearoyl-CoA (n-C18:0CoA)  (cytosol)
   Genes: ERR2221270.contigs.RAST.CDS.613

5. C181 Fatty Acid Activation, EC 6.2.1.3
   ATP + CoA + octadecenoate (n-C18:1) → AMP + Octadecenoyl-CoA (n-C18:1CoA) + Diphosphate  (cytosol)
   Genes: ERR2221270.contigs.RAST.CDS.613

6. fatty-acid--CoA ligase (ANTEISO15), EC 6.2.1.3
   ATP + CoA + Fatty acid (Anteiso-C15:0) ⇌ fa4coa,Anteiso-C15:0 CoA Anteisopentadecanoyl-CoA + AMP + Diphosphate  (cytosol)
   Genes: ERR2221270.contigs.RAST.CDS.613
   MetaNetX MNXR27602

7. fatty-acid--CoA ligase (ANTEISO17), EC 6.2.1.3
   ATP + CoA + Fatty acid (Anteiso-C17:0) ⇌ fa12coa,Anteiso-C17:0 CoA Anteisoheptadecanoyl-CoA + AMP + Diphosphate  (cytosol)
   Genes: ERR2221270.contigs.RAST.CDS.613
   MetaNetX MNXR27605

8. fatty-acid--CoA ligase (ISO14), EC 6.2.1.3
   ATP + CoA + Fatty acid (Iso-C14:0) ⇌ AMP + fa1coa,Iso-C14:0 CoA Isotetradecanoyl-CoA + Diphosphate  (cytosol)
   Genes: ERR2221270.contigs.RAST.CDS.613
   MetaNetX MNXR27601

9. fatty-acid--CoA ligase (ISO15), EC 6.2.1.3
   ATP + CoA + Fatty acid (Iso-C15:0) ⇌ AMP + fa3coa,Iso-C15:0 CoA Isopentadecanoyl-CoA + Diphosphate  (cytosol)
   Genes: ERR2221270.contigs.RAST.CDS.613
   MetaNetX MNXR27603

10. fatty-acid--CoA ligase (ISO16), EC 6.2.1.3
   ATP + CoA + Fatty acid (iso-C16:0) ⇌ AMP + fa6coa,Iso-C16:0 CoA Isohexadecanoyl-CoA + Diphosphate  (cytosol)
   Genes: ERR2221270.contigs.RAST.CDS.613
   MetaNetX MNXR27604

11. fatty-acid--CoA ligase (ISO17), EC 6.2.1.3
   ATP + CoA + Fatty acid (Iso-C17:0) ⇌ AMP + fa11coa, Iso-C17:0 CoA Isoheptadecanoyl-CoA + Diphosphate  (cytosol)
   Genes: ERR2221270.contigs.RAST.CDS.613
   MetaNetX MNXR27606

12. 10-methyl-3-hydroxy-dodecanoyl-ACP hydro-lyase, EC 4.2.1.59
   10-methyl-3-hydroxy-dodecanoyl-ACP → 10-methyl-trans-dodec-2-enoyl-ACP + H2O  (cytosol)
   MetaNetX MNXR27647

13. 10mtddec2eACP[c][e]:nad[c]P+ oxidoreductase (A-specific), EC 1.3.1.10
   10-methyl-trans-dodec-2-enoyl-ACP + H+ + NADPH → 10-methyl-dodecanoyl-ACP + NADP+  (cytosol)
   MetaNetX MNXR27648

14. 10-methyl-dodecanoyl-ACPmalonyl-[acyl-carrier-protein] C-acyltransferase (decarboxylating), EC 2.3.1.41
   10-methyl-dodecanoyl-ACP + H+ + Malonyl-[acyl-carrier protein] → 12-methyl-3-oxo-tetra-decanoyl-ACP + acyl carrier protein + CO2  (cytosol)
   Genes: ERR2221270.contigs.RAST.CDS.455 and ERR2221270.contigs.RAST.CDS.450
   MetaNetX MNXR47558

15. 12-methyl-3-oxo-tetra-decanoyl-ACPNADP+ oxidoreductase, EC 1.1.1.100
   12-methyl-3-oxo-tetra-decanoyl-ACP + H+ + NADPH ⇌ 12-methyl-3-hydroxy-tetra-decanoyl-ACP + NADP+  (cytosol)
   Genes: ERR2221270.contigs.RAST.CDS.2767 or ERR2221270.contigs.RAST.CDS.1967 or ERR2221270.contigs.RAST.CDS.1571 or ERR2221270.contigs.RAST.CDS.1873 or ERR2221270.contigs.RAST.CDS.1603 or ERR2221270.contigs.RAST.CDS.1239 or ERR2221270.contigs.RAST.CDS.454
   MetaNetX MNXR27650

16. 12-methyl-3-hydroxy-tetra-decanoyl-ACP hydro-lyase, EC 4.2.1.59
   12-methyl-3-hydroxy-tetra-decanoyl-ACP → 12-methyl-trans-tetra-dec-2-enoyl-ACP + H2O  (cytosol)
   MetaNetX MNXR27651

17. 12-methyl-trans-tetra-dec-2-enoyl-ACPNAD+ oxidoreductase (A-specific), EC 1.3.1.9
   12-methyl-trans-tetra-dec-2-enoyl-ACP + H+ + NADH → 12-methyl-tetra-decanoyl-ACP + NAD+  (cytosol)
   MetaNetX MNXR27711

18. 12-methyl-tetra-decanoyl-ACPmalonyl-[acyl-carrier-protein] C-acyltransferase (decarboxylating), EC 2.3.1.41
   12-methyl-tetra-decanoyl-ACP + H+ + Malonyl-[acyl-carrier protein] → 14-methyl-3-oxo-hexa-decanoyl-ACP + acyl carrier protein + CO2  (cytosol)
   Genes: ERR2221270.contigs.RAST.CDS.450 and ERR2221270.contigs.RAST.CDS.455
   MetaNetX MNXR47559

19. 14-methyl-3-oxo-hexa-decanoyl-ACPNADP+ oxidoreductase, EC 1.1.1.100
   14-methyl-3-oxo-hexa-decanoyl-ACP + H+ + NADPH ⇌ 14-methyl-3-hydroxy-hexa-decanoyl-ACP + NADP+  (cytosol)
   Genes: ERR2221270.contigs.RAST.CDS.2767 or ERR2221270.contigs.RAST.CDS.1571 or ERR2221270.contigs.RAST.CDS.1967 or ERR2221270.contigs.RAST.CDS.1873 or ERR2221270.contigs.RAST.CDS.1603 or ERR2221270.contigs.RAST.CDS.454 or ERR2221270.contigs.RAST.CDS.1239
   MetaNetX MNXR27654

20. 14-methyl-3-hydroxy-hexa-decanoyl-ACP hydro-lyase, EC 4.2.1.59
   14-methyl-3-hydroxy-hexa-decanoyl-ACP → 14-methyl-trans-hexa-dec-2-enoyl-ACP + H2O  (cytosol)
   MetaNetX MNXR27655

21. 14-methyl-trans-hexa-dec-2-enoyl-ACPNAD+ oxidoreductase (A-specific), EC 1.3.1.9
   14-methyl-trans-hexa-dec-2-enoyl-ACP + H+ + NADH → 14-methyl-hexa-decanoyl-ACP + NAD+  (cytosol)
   MetaNetX MNXR27712

22. Fatty-acyl-ACP synthase (n-C14:0ACP), reversed
   acyl carrier protein + CO2 + H2O + Myristoyl-ACP (n-C14:0ACP) + 2 NADP+ → Dodecanoyl-ACP (n-C12:0ACP) + 3 H+ + Malonyl-[acyl-carrier protein] + 2 NADPH  (cytosol)
   MetaNetX MNXR55397

23. 3-oxoacyl-[acyl-carrier-protein] synthase (n-C14:0), EC 2.3.1.41
   Dodecanoyl-ACP (n-C12:0ACP) + H+ + Malonyl-[acyl-carrier protein] → 3-Oxotetradecanoyl-[acyl-carrier protein] + acyl carrier protein + CO2  (cytosol)
   Genes: ERR2221270.contigs.RAST.CDS.455 and ERR2221270.contigs.RAST.CDS.450
   MetaNetX MNXR81382

24. 3-oxoacyl-[acyl-carrier-protein] reductase (n-C14:0), EC 1.1.1.100
   3-Oxotetradecanoyl-[acyl-carrier protein] + H+ + NADPH ⇌ (R)-3-Hydroxytetradecanoyl-[acyl-carrier protein] + NADP+  (cytosol)
   Genes: ERR2221270.contigs.RAST.CDS.454 or ERR2221270.contigs.RAST.CDS.1239 or ERR2221270.contigs.RAST.CDS.1603 or ERR2221270.contigs.RAST.CDS.1873 or ERR2221270.contigs.RAST.CDS.1571 or ERR2221270.contigs.RAST.CDS.1967 or ERR2221270.contigs.RAST.CDS.2767
   MetaNetX MNXR68185

25. 3-oxoacyl-[acyl-carrier-protein] synthase (n-C10:0), EC 2.3.1.41
   H+ + Malonyl-[acyl-carrier protein] + Octanoyl-ACP (n-C8:0ACP) → 3-Oxodecanoyl-[acyl-carrier protein] + acyl carrier protein + CO2  (cytosol)
   Genes: ERR2221270.contigs.RAST.CDS.455 and ERR2221270.contigs.RAST.CDS.450
   MetaNetX MNXR81380

26. 3-oxoacyl-[acyl-carrier-protein] reductase (n-C10:0), EC 1.1.1.100
   3-Oxodecanoyl-[acyl-carrier protein] + H+ + NADPH ⇌ (R)-3-Hydroxydecanoyl-[acyl-carrier protein] + NADP+  (cytosol)
   Genes: ERR2221270.contigs.RAST.CDS.1603 or ERR2221270.contigs.RAST.CDS.1873 or ERR2221270.contigs.RAST.CDS.1239 or ERR2221270.contigs.RAST.CDS.454 or ERR2221270.contigs.RAST.CDS.2767 or ERR2221270.contigs.RAST.CDS.1967 or ERR2221270.contigs.RAST.CDS.1571
   MetaNetX MNXR68183

27. 10-methyl-undecanoyl-ACPmalonyl-[acyl-carrier-protein] C-acyltransferase (decarboxylating), EC 2.3.1.41
   10-methyl-undecanoyl-ACP + H+ + Malonyl-[acyl-carrier protein] → 12-methyl-3-oxo-tridecanoyl-ACP + acyl carrier protein + CO2  (cytosol)
   Genes: ERR2221270.contigs.RAST.CDS.450 and ERR2221270.contigs.RAST.CDS.455
   MetaNetX MNXR47572

28. 12-methyl-3-oxo-tridecanoyl-ACPNADP+ oxidoreductase, EC 1.1.1.100
   12-methyl-3-oxo-tridecanoyl-ACP + H+ + NADPH ⇌ 12-methyl-3-hydroxy-tridecanoyl-ACP + NADP+  (cytosol)
   Genes: ERR2221270.contigs.RAST.CDS.454 or ERR2221270.contigs.RAST.CDS.1239 or ERR2221270.contigs.RAST.CDS.1873 or ERR2221270.contigs.RAST.CDS.1603 or ERR2221270.contigs.RAST.CDS.1571 or ERR2221270.contigs.RAST.CDS.1967 or ERR2221270.contigs.RAST.CDS.2767
   MetaNetX MNXR27700

29. 11-methyl-dodecanoyl-ACPmalonyl-[acyl-carrier-protein] C-acyltransferase (decarboxylating), EC 2.3.1.41
   11-methyl-dodecanoyl-ACP + H+ + Malonyl-[acyl-carrier protein] → 13-methyl-3-oxo-tetra-decanoyl-ACP + acyl carrier protein + CO2  (cytosol)
   Genes: ERR2221270.contigs.RAST.CDS.450 and ERR2221270.contigs.RAST.CDS.455
   MetaNetX MNXR47565

30. 13-methyl-3-oxo-tetra-decanoyl-ACPNADP+ oxidoreductase, EC 1.1.1.100
   13-methyl-3-oxo-tetra-decanoyl-ACP + H+ + NADPH ⇌ 13-methyl-3-hydroxy-tetra-decanoyl-ACP + NADP+  (cytosol)
   Genes: ERR2221270.contigs.RAST.CDS.2767 or ERR2221270.contigs.RAST.CDS.1571 or ERR2221270.contigs.RAST.CDS.1967 or ERR2221270.contigs.RAST.CDS.1873 or ERR2221270.contigs.RAST.CDS.1603 or ERR2221270.contigs.RAST.CDS.1239 or ERR2221270.contigs.RAST.CDS.454
   MetaNetX MNXR27675

31. 13-methyl-3-hydroxy-tetra-decanoyl-ACP hydro-lyase, EC 4.2.1.59
   13-methyl-3-hydroxy-tetra-decanoyl-ACP → 13-methyl-trans-tetra-dec-2-enoyl-ACP + H2O  (cytosol)
   MetaNetX MNXR27676

32. 13-methyl-trans-tetra-dec-2-enoyl-ACPNAD+ oxidoreductase (A-specific), EC 1.3.1.9
   13-methyl-trans-tetra-dec-2-enoyl-ACP + H+ + NADH → 13-methyl-tetra-decanoyl-ACP + NAD+  (cytosol)
   MetaNetX MNXR27717

33. 13-methyl-tetra-decanoyl-ACPmalonyl-[acyl-carrier-protein] C-acyltransferase (decarboxylating), EC 2.3.1.41
   13-methyl-tetra-decanoyl-ACP + H+ + Malonyl-[acyl-carrier protein] → 15-methyl-3-oxo-hexa-decanoyl-ACP + acyl carrier protein + CO2  (cytosol)
   Genes: ERR2221270.contigs.RAST.CDS.450 and ERR2221270.contigs.RAST.CDS.455
   MetaNetX MNXR47566

34. 15-methyl-3-oxo-hexa-decanoyl-ACPNADP+ oxidoreductase, EC 1.1.1.100
   15-methyl-3-oxo-hexa-decanoyl-ACP + H+ + NADPH ⇌ 15-methyl-3-hydroxy-hexa-decanoyl-ACP + NADP+  (cytosol)
   Genes: ERR2221270.contigs.RAST.CDS.2767 or ERR2221270.contigs.RAST.CDS.1967 or ERR2221270.contigs.RAST.CDS.1571 or ERR2221270.contigs.RAST.CDS.1603 or ERR2221270.contigs.RAST.CDS.1873 or ERR2221270.contigs.RAST.CDS.454 or ERR2221270.contigs.RAST.CDS.1239
   MetaNetX MNXR27679

35. 15-methyl-3-hydroxy-hexa-decanoyl-ACP hydro-lyase, EC 4.2.1.59
   15-methyl-3-hydroxy-hexa-decanoyl-ACP → 15-methyl-trans-hexa-dec-2-enoyl-ACP + H2O  (cytosol)
   MetaNetX MNXR27680

36. 15-methyl-trans-hexa-dec-2-enoyl-ACPNAD+ oxidoreductase (A-specific), EC 1.3.1.9
   15-methyl-trans-hexa-dec-2-enoyl-ACP + H+ + NADH → 15-methyl-hexa-decanoyl-ACP + NAD+  (cytosol)
   MetaNetX MNXR27718

37. 3-oxoacyl-[acyl-carrier-protein] synthase (n-C12:0), EC 2.3.1.41
   Decanoyl-ACP (n-C10:0ACP) + H+ + Malonyl-[acyl-carrier protein] → 3-Oxododecanoyl-[acyl-carrier protein] + acyl carrier protein + CO2  (cytosol)
   Genes: ERR2221270.contigs.RAST.CDS.450 and ERR2221270.contigs.RAST.CDS.455
   MetaNetX MNXR81381

38. 3-oxoacyl-[acyl-carrier-protein] reductase (n-C12:0), EC 1.1.1.100
   3-Oxododecanoyl-[acyl-carrier protein] + H+ + NADPH ⇌ (R)-3-Hydroxydodecanoyl-[acyl-carrier protein] + NADP+  (cytosol)
   Genes: ERR2221270.contigs.RAST.CDS.1603 or ERR2221270.contigs.RAST.CDS.1873 or ERR2221270.contigs.RAST.CDS.1239 or ERR2221270.contigs.RAST.CDS.454 or ERR2221270.contigs.RAST.CDS.2767 or ERR2221270.contigs.RAST.CDS.1571 or ERR2221270.contigs.RAST.CDS.1967
   MetaNetX MNXR68184

39. 12-methyl-tridecanoyl-ACPmalonyl-[acyl-carrier-protein] C-acyltransferase (decarboxylating), EC 2.3.1.41
   12-methyl-tridecanoyl-ACP + H+ + Malonyl-[acyl-carrier protein] → 14-methyl-3-oxo-pentadecanoyl-ACP + acyl carrier protein + CO2  (cytosol)
   Genes: ERR2221270.contigs.RAST.CDS.455 and ERR2221270.contigs.RAST.CDS.450
   MetaNetX MNXR47573

40. 14-methyl-3-oxo-pentadecanoyl-ACPNADP+ oxidoreductase, EC 1.1.1.100
   14-methyl-3-oxo-pentadecanoyl-ACP + H+ + NADPH ⇌ 14-methyl-3-hydroxy-pentadecanoyl-ACP + NADP+  (cytosol)
   Genes: ERR2221270.contigs.RAST.CDS.1239 or ERR2221270.contigs.RAST.CDS.454 or ERR2221270.contigs.RAST.CDS.1603 or ERR2221270.contigs.RAST.CDS.1873 or ERR2221270.contigs.RAST.CDS.1571 or ERR2221270.contigs.RAST.CDS.1967 or ERR2221270.contigs.RAST.CDS.2767
   MetaNetX MNXR27704

41. 3-oxoacyl-[acyl-carrier-protein] synthase (n-C16:0), EC 2.3.1.41
   H+ + Malonyl-[acyl-carrier protein] + Myristoyl-ACP (n-C14:0ACP) → 3-Oxohexadecanoyl-[acyl-carrier protein] + acyl carrier protein + CO2  (cytosol)
   Genes: ERR2221270.contigs.RAST.CDS.455 and ERR2221270.contigs.RAST.CDS.450
   MetaNetX MNXR81383

42. 3-oxoacyl-[acyl-carrier-protein] reductase (n-C16:0), EC 1.1.1.100
   3-Oxohexadecanoyl-[acyl-carrier protein] + H+ + NADPH ⇌ R-3-hydroxypalmitoyl-[acyl-carrier protein] + NADP+  (cytosol)
   Genes: ERR2221270.contigs.RAST.CDS.454 or ERR2221270.contigs.RAST.CDS.1239 or ERR2221270.contigs.RAST.CDS.1873 or ERR2221270.contigs.RAST.CDS.1603 or ERR2221270.contigs.RAST.CDS.1571 or ERR2221270.contigs.RAST.CDS.1967 or ERR2221270.contigs.RAST.CDS.2767
   MetaNetX MNXR68186

43. 3-oxoacyl-[acyl-carrier-protein] synthase (n-C18:0), EC 2.3.1.41
   H+ + Malonyl-[acyl-carrier protein] + Palmitoyl-ACP (n-C16:0ACP) → 3-Oxooctadecanoyl-[acyl-carrier protein] + acyl carrier protein + CO2  (cytosol)
   Genes: ERR2221270.contigs.RAST.CDS.450 and ERR2221270.contigs.RAST.CDS.455
   MetaNetX MNXR79893

44. 3-oxoacyl-[acyl-carrier-protein] reductase (n-C18:0), EC 1.1.1.100
   3-Oxooctadecanoyl-[acyl-carrier protein] + H+ + NADPH ⇌ (R)-3-Hydroxyoctadecanoyl-[acyl-carrier protein] + NADP+  (cytosol)
   Genes: ERR2221270.contigs.RAST.CDS.1603 or ERR2221270.contigs.RAST.CDS.1873 or ERR2221270.contigs.RAST.CDS.1239 or ERR2221270.contigs.RAST.CDS.454 or ERR2221270.contigs.RAST.CDS.2767 or ERR2221270.contigs.RAST.CDS.1967 or ERR2221270.contigs.RAST.CDS.1571
   MetaNetX MNXR27735

45. 2-methylpropionyl-ACPmalonyl-[acyl-carrier-protein] C-acyltransferase (decarboxylating), EC 2.3.1.41
   2-methylpropionyl-ACP,isobutyryl-ACP + H+ + Malonyl-[acyl-carrier protein] → 4-methyl-3-oxo-pentanoyl-ACP + acyl carrier protein + CO2  (cytosol)
   Genes: ERR2221270.contigs.RAST.CDS.455 and ERR2221270.contigs.RAST.CDS.450
   MetaNetX MNXR47568

46. 4-methyl-3-oxo-pentanoyl-ACPNADP+ oxidoreductase, EC 1.1.1.100
   4-methyl-3-oxo-pentanoyl-ACP + H+ + NADPH ⇌ 4-methyl-3-hydroxy-pentanoyl-ACP + NADP+  (cytosol)
   Genes: ERR2221270.contigs.RAST.CDS.454 or ERR2221270.contigs.RAST.CDS.1239 or ERR2221270.contigs.RAST.CDS.1873 or ERR2221270.contigs.RAST.CDS.1603 or ERR2221270.contigs.RAST.CDS.1571 or ERR2221270.contigs.RAST.CDS.1967 or ERR2221270.contigs.RAST.CDS.2767
   MetaNetX MNXR27684

47. 3-methylbutanoyl-ACPmalonyl-[acyl-carrier-protein] C-acyltransferase (decarboxylating), EC 2.3.1.41
   3-methylbutanoyl-ACP,isovaleryl-ACP + H+ + Malonyl-[acyl-carrier protein] → 5-methyl-3-oxo-hexanoyl-ACP + acyl carrier protein + CO2  (cytosol)
   Genes: ERR2221270.contigs.RAST.CDS.450 and ERR2221270.contigs.RAST.CDS.455
   MetaNetX MNXR47561

48. 5-methyl-3-oxo-hexanoyl-ACPNADP+ oxidoreductase, EC 1.1.1.100
   5-methyl-3-oxo-hexanoyl-ACP + H+ + NADPH ⇌ 5-methyl-3-hydroxy-hexanoyl-ACP + NADP+  (cytosol)
   Genes: ERR2221270.contigs.RAST.CDS.2767 or ERR2221270.contigs.RAST.CDS.1571 or ERR2221270.contigs.RAST.CDS.1967 or ERR2221270.contigs.RAST.CDS.1603 or ERR2221270.contigs.RAST.CDS.1873 or ERR2221270.contigs.RAST.CDS.454 or ERR2221270.contigs.RAST.CDS.1239
   MetaNetX MNXR27659

49. 5-methyl-3-hydroxy-hexanoyl-ACP hydro-lyase, EC 4.2.1.59
   5-methyl-3-hydroxy-hexanoyl-ACP → 5-methyl-trans-hex-2-enoyl-ACP + H2O  (cytosol)
   MetaNetX MNXR27660

50. 5mthex2eACP[c][e]:nad[c]P+ oxidoreductase (A-specific), EC 1.3.1.10
   5-methyl-trans-hex-2-enoyl-ACP + H+ + NADPH → 5-methyl-hexanoyl-ACP + NADP+  (cytosol)
   MetaNetX MNXR27661

51. 5-methyl-hexanoyl-ACPmalonyl-[acyl-carrier-protein] C-acyltransferase (decarboxylating), EC 2.3.1.41
   5-methyl-hexanoyl-ACP + H+ + Malonyl-[acyl-carrier protein] → 7-methyl-3-oxo-octanoyl-ACP + acyl carrier protein + CO2  (cytosol)
   Genes: ERR2221270.contigs.RAST.CDS.450 and ERR2221270.contigs.RAST.CDS.455
   MetaNetX MNXR47562

52. 7-methyl-3-oxo-octanoyl-ACPNADP+ oxidoreductase, EC 1.1.1.100
   7-methyl-3-oxo-octanoyl-ACP + H+ + NADPH ⇌ 7-methyl-3-hydroxy-octanoyl-ACP + NADP+  (cytosol)
   Genes: ERR2221270.contigs.RAST.CDS.1603 or ERR2221270.contigs.RAST.CDS.1873 or ERR2221270.contigs.RAST.CDS.1239 or ERR2221270.contigs.RAST.CDS.454 or ERR2221270.contigs.RAST.CDS.2767 or ERR2221270.contigs.RAST.CDS.1571 or ERR2221270.contigs.RAST.CDS.1967
   MetaNetX MNXR27663

53. 7-methyl-3-hydroxy-octanoyl-ACP hydro-lyase, EC 4.2.1.59
   7-methyl-3-hydroxy-octanoyl-ACP → 7-methyl-trans-oct-2-enoyl-ACP + H2O  (cytosol)
   MetaNetX MNXR27664

54. 7mtoct2eACP[c][e]:nad[c]P+ oxidoreductase (A-specific), EC 1.3.1.10
   7-methyl-trans-oct-2-enoyl-ACP + H+ + NADPH → 7-methyl-octanoyl-ACP + NADP+  (cytosol)
   MetaNetX MNXR27665

55. 7-methyl-octanoyl-ACPmalonyl-[acyl-carrier-protein] C-acyltransferase (decarboxylating), EC 2.3.1.41
   7-methyl-octanoyl-ACP + H+ + Malonyl-[acyl-carrier protein] → 9-methyl-3-oxo-decanoyl-ACP + acyl carrier protein + CO2  (cytosol)
   Genes: ERR2221270.contigs.RAST.CDS.455 and ERR2221270.contigs.RAST.CDS.450
   MetaNetX MNXR47563

56. 9-methyl-3-oxo-decanoyl-ACPNADP+ oxidoreductase, EC 1.1.1.100
   9-methyl-3-oxo-decanoyl-ACP + H+ + NADPH ⇌ 9-methyl-3-hydroxy-decanoyl-ACP + NADP+  (cytosol)
   Genes: ERR2221270.contigs.RAST.CDS.2767 or ERR2221270.contigs.RAST.CDS.1967 or ERR2221270.contigs.RAST.CDS.1571 or ERR2221270.contigs.RAST.CDS.1873 or ERR2221270.contigs.RAST.CDS.1603 or ERR2221270.contigs.RAST.CDS.1239 or ERR2221270.contigs.RAST.CDS.454
   MetaNetX MNXR27667

57. 9-methyl-3-hydroxy-decanoyl-ACP hydro-lyase, EC 4.2.1.59
   9-methyl-3-hydroxy-decanoyl-ACP → 9-methyl-trans-dec-2-enoyl-ACP + H2O  (cytosol)
   MetaNetX MNXR27668

58. 9-methyl-trans-dec-2-enoyl-ACPNAD+ oxidoreductase (A-specific), EC 1.3.1.9
   9-methyl-trans-dec-2-enoyl-ACP + H+ + NADH → 9-methyl-decanoyl-ACP + NAD+  (cytosol)
   MetaNetX MNXR27715

59. 9-methyl-decanoyl-ACPmalonyl-[acyl-carrier-protein] C-acyltransferase (decarboxylating), EC 2.3.1.41
   9-methyl-decanoyl-ACP + H+ + Malonyl-[acyl-carrier protein] → 11-methyl-3-oxo-dodecanoyl-ACP + acyl carrier protein + CO2  (cytosol)
   Genes: ERR2221270.contigs.RAST.CDS.455 and ERR2221270.contigs.RAST.CDS.450
   MetaNetX MNXR47564

60. 11-methyl-3-oxo-dodecanoyl-ACPNADP+ oxidoreductase, EC 1.1.1.100
   11-methyl-3-oxo-dodecanoyl-ACP + H+ + NADPH ⇌ 11-methyl-3-hydroxy-dodecanoyl-ACP + NADP+  (cytosol)
   Genes: ERR2221270.contigs.RAST.CDS.1873 or ERR2221270.contigs.RAST.CDS.1603 or ERR2221270.contigs.RAST.CDS.1239 or ERR2221270.contigs.RAST.CDS.454 or ERR2221270.contigs.RAST.CDS.2767 or ERR2221270.contigs.RAST.CDS.1967 or ERR2221270.contigs.RAST.CDS.1571
   MetaNetX MNXR27671

61. 11-methyl-3-hydroxy-dodecanoyl-ACP hydro-lyase, EC 4.2.1.59
   11-methyl-3-hydroxy-dodecanoyl-ACP → 11-methyl-trans-dodec-2-enoyl-ACP + H2O  (cytosol)
   MetaNetX MNXR27672

62. 11-methyl-trans-dodec-2-enoyl-ACPNAD+ oxidoreductase (A-specific), EC 1.3.1.9
   11-methyl-trans-dodec-2-enoyl-ACP + H+ + NADH → 11-methyl-dodecanoyl-ACP + NAD+  (cytosol)
   MetaNetX MNXR27716

63. 4-methyl-3-oxo-hexanoyl-ACPmalonyl-[acyl-carrier-protein] C-acyltransferase (decarboxylating), EC 2.3.1.41
   2-methylbutanoyl-ACP,2-methylbutyryl-ACP + H+ + Malonyl-[acyl-carrier protein] → 4-methyl-3-oxo-hexanoyl-ACP + acyl carrier protein + CO2  (cytosol)
   Genes: ERR2221270.contigs.RAST.CDS.450 and ERR2221270.contigs.RAST.CDS.455
   MetaNetX MNXR47554

64. 4-methyl-3-oxo-hexanoyl-ACPNADP+ oxidoreductase, EC 1.1.1.100
   4-methyl-3-oxo-hexanoyl-ACP + H+ + NADPH ⇌ 4-methyl-3-hydroxy-hexanoyl-ACP + NADP+  (cytosol)
   Genes: ERR2221270.contigs.RAST.CDS.2767 or ERR2221270.contigs.RAST.CDS.1571 or ERR2221270.contigs.RAST.CDS.1967 or ERR2221270.contigs.RAST.CDS.1603 or ERR2221270.contigs.RAST.CDS.1873 or ERR2221270.contigs.RAST.CDS.1239 or ERR2221270.contigs.RAST.CDS.454
   MetaNetX MNXR27634

65. 4-methyl-3-hydroxy-hexanoyl-ACP hydro-lyase, EC 4.2.1.59
   4-methyl-3-hydroxy-hexanoyl-ACP → 4-methyl-trans-hex-2-enoyl-ACP + H2O  (cytosol)
   MetaNetX MNXR27635

66. 4mthex2eACP[c][e]:nad[c]P+ oxidoreductase (A-specific), EC 1.3.1.10
   4-methyl-trans-hex-2-enoyl-ACP + H+ + NADPH → 4-methyl-hexanoyl-ACP + NADP+  (cytosol)
   MetaNetX MNXR27636

67. 4-methyl-hexanoyl-ACPmalonyl-[acyl-carrier-protein] C-acyltransferase (decarboxylating), EC 2.3.1.41
   4-methyl-hexanoyl-ACP + H+ + Malonyl-[acyl-carrier protein] → 6-methyl-3-oxo-octanoyl-ACP + acyl carrier protein + CO2  (cytosol)
   Genes: ERR2221270.contigs.RAST.CDS.455 and ERR2221270.contigs.RAST.CDS.450
   MetaNetX MNXR47555

68. 6-methyl-3-oxo-octanoyl-ACPNADP+ oxidoreductase, EC 1.1.1.100
   6-methyl-3-oxo-octanoyl-ACP + H+ + NADPH ⇌ 6-methyl-3-hydroxy-octanoyl-ACP + NADP+  (cytosol)
   Genes: ERR2221270.contigs.RAST.CDS.1967 or ERR2221270.contigs.RAST.CDS.1571 or ERR2221270.contigs.RAST.CDS.2767 or ERR2221270.contigs.RAST.CDS.1239 or ERR2221270.contigs.RAST.CDS.454 or ERR2221270.contigs.RAST.CDS.1603 or ERR2221270.contigs.RAST.CDS.1873
   MetaNetX MNXR27638

69. 6-methyl-3-hydroxy-octanoyl-ACP hydro-lyase, EC 4.2.1.59
   6-methyl-3-hydroxy-octanoyl-ACP → 6-methyl-trans-oct-2-enoyl-ACP + H2O  (cytosol)
   MetaNetX MNXR27639

70. 6-methyl-trans-oct-2-enoyl-ACPNAD+ oxidoreductase (A-specific), EC 1.3.1.9
   6-methyl-trans-oct-2-enoyl-ACP + H+ + NADH → 6-methyl-octanoyl-ACP + NAD+  (cytosol)
   MetaNetX MNXR27708

71. 6-methyl-octanoyl-ACPmalonyl-[acyl-carrier-protein] C-acyltransferase (decarboxylating), EC 2.3.1.41
   6-methyl-octanoyl-ACP + H+ + Malonyl-[acyl-carrier protein] → 8-methyl-3-oxo-decanoyl-ACP + acyl carrier protein + CO2  (cytosol)
   Genes: ERR2221270.contigs.RAST.CDS.455 and ERR2221270.contigs.RAST.CDS.450
   MetaNetX MNXR47556

72. 8-methyl-3-oxo-decanoyl-ACPNADP+ oxidoreductase, EC 1.1.1.100
   8-methyl-3-oxo-decanoyl-ACP + H+ + NADPH ⇌ 8-methyl-3-hydroxy-decanoyl-ACP + NADP+  (cytosol)
   Genes: ERR2221270.contigs.RAST.CDS.2767 or ERR2221270.contigs.RAST.CDS.1571 or ERR2221270.contigs.RAST.CDS.1967 or ERR2221270.contigs.RAST.CDS.1873 or ERR2221270.contigs.RAST.CDS.1603 or ERR2221270.contigs.RAST.CDS.454 or ERR2221270.contigs.RAST.CDS.1239
   MetaNetX MNXR27642

73. 8-methyl-3-hydroxy-decanoyl-ACP hydro-lyase, EC 4.2.1.59
   8-methyl-3-hydroxy-decanoyl-ACP → 8-methyl-trans-dec-2-enoyl-ACP + H2O  (cytosol)
   MetaNetX MNXR27643

74. 8-methyl-trans-dec-2-enoyl-ACPNAD+ oxidoreductase (A-specific), EC 1.3.1.9
   8-methyl-trans-dec-2-enoyl-ACP + H+ + NADH → 8-methyl-decanoyl-ACP + NAD+  (cytosol)
   MetaNetX MNXR27709

75. 8-methyl-decanoyl-ACPmalonyl-[acyl-carrier-protein] C-acyltransferase (decarboxylating), EC 2.3.1.41
   8-methyl-decanoyl-ACP + H+ + Malonyl-[acyl-carrier protein] → 10-methyl-3-oxo-dodecanoyl-ACP + acyl carrier protein + CO2  (cytosol)
   Genes: ERR2221270.contigs.RAST.CDS.455 and ERR2221270.contigs.RAST.CDS.450
   MetaNetX MNXR47557

76. 10-methyl-3-oxo-dodecanoyl-ACPNADP+ oxidoreductase, EC 1.1.1.100
   10-methyl-3-oxo-dodecanoyl-ACP + H+ + NADPH ⇌ 10-methyl-3-hydroxy-dodecanoyl-ACP + NADP+  (cytosol)
   Genes: ERR2221270.contigs.RAST.CDS.1239 or ERR2221270.contigs.RAST.CDS.454 or ERR2221270.contigs.RAST.CDS.1603 or ERR2221270.contigs.RAST.CDS.1873 or ERR2221270.contigs.RAST.CDS.1967 or ERR2221270.contigs.RAST.CDS.1571 or ERR2221270.contigs.RAST.CDS.2767
   MetaNetX MNXR27646

77. 4-methyl-pentanoyl-ACPmalonyl-[acyl-carrier-protein] C-acyltransferase (decarboxylating), EC 2.3.1.41
   4-methyl-pentanoyl-ACP + H+ + Malonyl-[acyl-carrier protein] → 6-methyl-3-oxo-heptanoyl-ACP + acyl carrier protein + CO2  (cytosol)
   Genes: ERR2221270.contigs.RAST.CDS.455 and ERR2221270.contigs.RAST.CDS.450
   MetaNetX MNXR47569

78. 6-methyl-3-oxo-heptanoyl-ACPNADP+ oxidoreductase, EC 1.1.1.100
   6-methyl-3-oxo-heptanoyl-ACP + H+ + NADPH ⇌ 6-methyl-3-hydroxy-heptanoyl-ACP + NADP+  (cytosol)
   Genes: ERR2221270.contigs.RAST.CDS.2767 or ERR2221270.contigs.RAST.CDS.1571 or ERR2221270.contigs.RAST.CDS.1967 or ERR2221270.contigs.RAST.CDS.1873 or ERR2221270.contigs.RAST.CDS.1603 or ERR2221270.contigs.RAST.CDS.1239 or ERR2221270.contigs.RAST.CDS.454
   MetaNetX MNXR27688

79. 3-oxoacyl-[acyl-carrier-protein] synthase (n-C6:0), EC 2.3.1.41
   Butyryl-ACP (n-C4:0ACP) + H+ + Malonyl-[acyl-carrier protein] → 3-Oxohexanoyl-[acyl-carrier protein] + acyl carrier protein + CO2  (cytosol)
   Genes: ERR2221270.contigs.RAST.CDS.455 and ERR2221270.contigs.RAST.CDS.450
   MetaNetX MNXR81385

80. 3-oxoacyl-[acyl-carrier-protein] reductase (n-C6:0), EC 1.1.1.100
   3-Oxohexanoyl-[acyl-carrier protein] + H+ + NADPH ⇌ (R)-3-Hydroxyhexanoyl-[acyl-carrier protein] + NADP+  (cytosol)
   Genes: ERR2221270.contigs.RAST.CDS.1873 or ERR2221270.contigs.RAST.CDS.1603 or ERR2221270.contigs.RAST.CDS.1239 or ERR2221270.contigs.RAST.CDS.454 or ERR2221270.contigs.RAST.CDS.2767 or ERR2221270.contigs.RAST.CDS.1571 or ERR2221270.contigs.RAST.CDS.1967
   MetaNetX MNXR68190

81. 6-methyl-heptanoyl-ACPmalonyl-[acyl-carrier-protein] C-acyltransferase (decarboxylating), EC 2.3.1.41
   6-methyl-heptanoyl-ACP + H+ + Malonyl-[acyl-carrier protein] → 8-methyl-3-oxo-nonanoyl-ACP + acyl carrier protein + CO2  (cytosol)
   Genes: ERR2221270.contigs.RAST.CDS.455 and ERR2221270.contigs.RAST.CDS.450
   MetaNetX MNXR47570

82. 8-methyl-3-oxo-nonanoyl-ACPNADP+ oxidoreductase, EC 1.1.1.100
   8-methyl-3-oxo-nonanoyl-ACP + H+ + NADPH ⇌ 8-methyl-3-hydroxy-nonanoyl-ACP + NADP+  (cytosol)
   Genes: ERR2221270.contigs.RAST.CDS.1873 or ERR2221270.contigs.RAST.CDS.1603 or ERR2221270.contigs.RAST.CDS.1239 or ERR2221270.contigs.RAST.CDS.454 or ERR2221270.contigs.RAST.CDS.2767 or ERR2221270.contigs.RAST.CDS.1571 or ERR2221270.contigs.RAST.CDS.1967
   MetaNetX MNXR27692

83. 3-oxoacyl-[acyl-carrier-protein] synthase (n-C8:0), EC 2.3.1.41
   H+ + Hexanoyl-ACP (n-C6:0ACP) + Malonyl-[acyl-carrier protein] → 3-Oxooctanoyl-[acyl-carrier protein] + acyl carrier protein + CO2  (cytosol)
   Genes: ERR2221270.contigs.RAST.CDS.455 and ERR2221270.contigs.RAST.CDS.450
   MetaNetX MNXR81386

84. 3-oxoacyl-[acyl-carrier-protein] reductase (n-C8:0), EC 1.1.1.100
   3-Oxooctanoyl-[acyl-carrier protein] + H+ + NADPH ⇌ (R)-3-Hydroxyoctanoyl-[acyl-carrier protein] + NADP+  (cytosol)
   Genes: ERR2221270.contigs.RAST.CDS.454 or ERR2221270.contigs.RAST.CDS.1239 or ERR2221270.contigs.RAST.CDS.1873 or ERR2221270.contigs.RAST.CDS.1603 or ERR2221270.contigs.RAST.CDS.1571 or ERR2221270.contigs.RAST.CDS.1967 or ERR2221270.contigs.RAST.CDS.2767
   MetaNetX MNXR68191

85. 8-methyl-nonanoyl-ACPmalonyl-[acyl-carrier-protein] C-acyltransferase (decarboxylating), EC 2.3.1.41
   8-methyl-nonanoyl-ACP + H+ + Malonyl-[acyl-carrier protein] → 10-methyl-3-oxo-undecanoyl-ACP + acyl carrier protein + CO2  (cytosol)
   Genes: ERR2221270.contigs.RAST.CDS.450 and ERR2221270.contigs.RAST.CDS.455
   MetaNetX MNXR47571

86. 10-methyl-3-oxo-undecanoyl-ACPNADP+ oxidoreductase, EC 1.1.1.100
   10-methyl-3-oxo-undecanoyl-ACP + H+ + NADPH ⇌ 10-methyl-3-hydroxy-undecanoyl-ACP + NADP+  (cytosol)
   Genes: ERR2221270.contigs.RAST.CDS.1603 or ERR2221270.contigs.RAST.CDS.1873 or ERR2221270.contigs.RAST.CDS.454 or ERR2221270.contigs.RAST.CDS.1239 or ERR2221270.contigs.RAST.CDS.2767 or ERR2221270.contigs.RAST.CDS.1571 or ERR2221270.contigs.RAST.CDS.1967
   MetaNetX MNXR27696

87. beta-ketoacyl-ACP synthase, EC 2.3.1.41
   Acetyl-ACP + H+ + Malonyl-[acyl-carrier protein] → acyl carrier protein + Acetoacetyl-ACP + CO2  (cytosol)
   Genes: ERR2221270.contigs.RAST.CDS.450 and ERR2221270.contigs.RAST.CDS.455
   MetaNetX MNXR83172

88. 3-oxoacyl-[acyl-carrier-protein] reductase (n-C4:0), EC 1.1.1.100
   Acetoacetyl-ACP + H+ + NADPH ⇌ (3R)-3-Hydroxyacyl-[acyl-carrier protein] + NADP+  (cytosol)
   Genes: ERR2221270.contigs.RAST.CDS.1967 or ERR2221270.contigs.RAST.CDS.1571 or ERR2221270.contigs.RAST.CDS.2767 or ERR2221270.contigs.RAST.CDS.454 or ERR2221270.contigs.RAST.CDS.1239 or ERR2221270.contigs.RAST.CDS.1603 or ERR2221270.contigs.RAST.CDS.1873
   MetaNetX MNXR74285